Lysine degradation - Xanthomonas citri pv. citri MN12
KEGG pathway xcm00310
Organism: Xanthomonas citri pv. citri MN12 (Prokaryotes > Bacteria > other Gammaproteobacteria > Xanthomonas)
The steps and any description are KEGG's general ones. This genome's genes are matched to them by orthology.
Class: Metabolism > Amino acid metabolism

[Reactions]
* 5-Oxopentanoate <=> Glutarate. 5-Oxopentanoate + NAD+ + H2O <=> Glutarate + NADH + H+ (R02401, EC 1.2.1.20). Catalysed by succinate-semialdehyde dehydrogenase / glutarate-semialdehyde dehydrogenase: J164_02631.
* Glutaryl-CoA => Crotonoyl-CoA. Glutaryl-CoA + Electron-transferring flavoprotein <=> Crotonoyl-CoA + Reduced electron-transferring flavoprotein + CO2 (R02488, EC 1.3.8.6). Catalysed by glutaryl-CoA dehydrogenase: J164_01615.
* Crotonoyl-CoA => (S)-3-Hydroxybutanoyl-CoA. (S)-3-Hydroxybutanoyl-CoA <=> Crotonoyl-CoA + H2O (R03026, EC 4.2.1.17). Catalysed by 3-hydroxyacyl-CoA dehydrogenase / enoyl-CoA hydratase / 3-hydroxybutyryl-CoA epimerase: J164_01458.
* (S)-3-Hydroxybutanoyl-CoA <=> Acetoacetyl-CoA. (S)-3-Hydroxybutanoyl-CoA + NAD+ <=> Acetoacetyl-CoA + NADH + H+ (R01975, EC 1.1.1.35). Catalysed by 3-hydroxyacyl-CoA dehydrogenase / enoyl-CoA hydratase / 3-hydroxybutyryl-CoA epimerase: J164_01458.
* Acetoacetyl-CoA => Acetyl-CoA. 2 Acetyl-CoA <=> CoA + Acetoacetyl-CoA (R00238, EC 2.3.1.9). Catalysed by acetyl-CoA C-acetyltransferase: J164_00327, J164_01489.
* L-Lysine <=> D-Lysine (R00460, EC 5.1.1.10). Catalysed by amino-acid racemase: J164_01946.
* L-2-Aminoadipate 6-semialdehyde <=> L-2-Aminoadipate (R13037). Catalysed by L-aminoadipate-semialdehyde dehydrogenase: J164_01952.
* 2-Oxoadipate => (R)-2-Hydroxyglutarate. 2-Oxoadipate + Oxygen <=> (R)-2-Hydroxyglutarate + CO2 (R13011, EC 1.13.11.93). Catalysed by 2-oxoadipate dioxygenase/decarboxylase: J164_04003.
* [Dihydrolipoyllysine-residue succinyltransferase] S-glutaryldihydrolipoyllysine => Glutaryl-CoA. Glutaryl-CoA + Enzyme N6-(dihydrolipoyl)lysine <=> CoA + [Dihydrolipoyllysine-residue succinyltransferase] S-glutaryldihydrolipoyllysine (R02571, EC 2.3.1.61). Catalysed by 2-oxoglutarate dehydrogenase E2 component (dihydrolipoamide succinyltransferase): J164_01682.
* Enzyme N6-(dihydrolipoyl)lysine => Enzyme N6-(lipoyl)lysine. Enzyme N6-(dihydrolipoyl)lysine + NAD+ <=> Enzyme N6-(lipoyl)lysine + NADH + H+ (R07618, EC 1.8.1.4). Catalysed by dihydrolipoyl dehydrogenase: J164_01681, J164_03817.
* 4-Trimethylammoniobutanal => 4-Trimethylammoniobutanoate. 4-Trimethylammoniobutanal + NAD+ + H2O <=> 4-Trimethylammoniobutanoate + NADH + H+ (R03283, EC 1.2.1.3). Catalysed by aldehyde dehydrogenase (NAD+): J164_01005, J164_04370.
